2702.498 (emmamglass/bacterialvaginosis_interactions): Glycerophospholipid metabolism
Organism: Gardnerella vaginalis
6 reactions and 5 genes.
The model file names no subsystems; reactions are grouped by the subsystem or pathway that their identifiers have in BiGG, VMH, KEGG or MetaCyc, so a group may be only a fragment of its pathway.
The model names genes by KEGG entries, such as gva:HMPREF0424_1234. These are probably homologs, not this organism's own genes.

- NAD + Glycerol-3-phosphate <=> NADH + H+ + Glycerone-phosphate in the cytosol. 1.1.1.8-RXN (EC 1.1.1.94), encoded by gva:HMPREF0424_1234.
- NADP + Glycerol-3-phosphate <=> NADPH + H+ + Glycerone-phosphate in the cytosol. Glycerol-3-Phosphate Dehydrogenase (Nad(P)+)-(Nadp) (EC 1.1.1.94), encoded by gva:HMPREF0424_1234.
- CTP + 1,2-diacyl-sn-glycerol 3-phosphate <=> PPi + CDP-diacylglycerol in the cytosol. CTP:phosphatidate cytidyltransferase (EC 2.7.7.41), encoded by gva:HMPREF0424_0805.
- CDP-diacylglycerol + Phosphatidylglycerol <=> Cardiolipin + CMP + H+ in the cytosol. Cdp-Diacylglycerol:Phosphatidylglycerol 3-Phosphatidyltransferase (EC 2.7.8.-), encoded by gva:HMPREF0424_0802.
- Glycerol-3-phosphate + CDP-diacylglycerol <=> Phosphatidylglycerophosphate + CMP + H+ in the cytosol. CDPdiacylglycerol:sn-glycerol-3-phosphate 3-phosphatidyltransferase (EC 2.7.8.5), encoded by gva:HMPREF0424_1023 or gva:HMPREF0424_0840.
- CTP + Glycerol-3-phosphate <=> CDPglycerol + PPi in the cytosol. CTP:sn-glycerol-3-phosphate cytidylyltransferase (EC 2.7.7.39), no gene assigned.

Genes: gva:HMPREF0424_0802, gva:HMPREF0424_1023, gva:HMPREF0424_0840, gva:HMPREF0424_1234, gva:HMPREF0424_0805